One subsystem of 2807624.3 (emmamglass/PATHGENN), a genome-scale metabolic model of Staphylococcus sp. SM9054: 8 reactions and 7 genes.
The model file names no subsystems; reactions are grouped by the subsystem or pathway that their identifiers have in BiGG, VMH, KEGG or MetaCyc, so a group may be only a fragment of its pathway.
Identifiers like sau:SA0202 are KEGG genes, often of other species, which seem to stand in for this genome's matching genes.

1. (5-Glutamyl)-peptide:amino-acid 5-glutamyltransferase, EC 2.3.2.2
   R-S-Glutathione + H2O ⇌ R-S-Cysteinylglycine + L-Glutamate  (cytosol)
   Genes: sau:SA0202

2. Glutathione Gamma-Glutamylaminopeptidase, EC 2.3.2.2, 3.4.19.13
   H2O + GSH ⇌ L-Glutamate + Cys-Gly  (cytosol)
   Genes: sau:SA0202

3. L-cysteinylglycine dipeptidase, EC 3.4.11.1, 3.4.11.2, 3.4.11.23
   Cys-Gly + H2O ⇌ L-Cysteine + Glycine  (cytosol)
   Genes: sux:SAEMRSA15_07720

4. Cytosol Aminopeptidase, EC 3.4.11.1, 3.4.11.2, 3.4.11.23
   R-S-Cysteinylglycine + H2O ⇌ R-S-Alanine + Glycine  (cytosol)
   Genes: sux:SAEMRSA15_07720

5. Glutathione:L-Amino-Acid 5-Glutamyltransferase, EC 2.3.2.2
   L-Amino acid + GSH ⇌ (5-L-Glutamyl)-L-amino acid + Cys-Gly  (cytosol)
   Genes: sau:SA0202

6. Isocitrate Dehydrogenase (Nadp+), EC 1.1.1.42
   NADP + Isocitrate → NADPH + CO2 + 2-Oxoglutarate  (cytosol)
   Genes: sam:MW1638

7. Glutathione Reductase (Nadph), EC 1.6.4.2, 1.8.1.7
   Oxidized glutathione + NADPH + H+ ⇌ NADP + 2 GSH  (cytosol)
   Genes: llm:llmg_2331 or suw:SATW20_00550

8. GLUTATHIONE PEROXIDASE 6, EC 1.11.1.9
   H2O2 + 2 GSH → 2 H2O + Oxidized glutathione  (cytosol)
   Genes: sau:SA1146 or sau:SA2414

Genes: llm:llmg_2331, suw:SATW20_00550, sau:SA1146, sau:SA2414, sux:SAEMRSA15_07720, sau:SA0202, sam:MW1638

Subsystem: Glutathione metabolism